Cardiolipin Biosynthesis CL(22:5(4Z,7Z,10Z,13Z,16Z)/18:1(9Z)/22:5(7Z,10Z,13Z,16Z,19Z)/22:5(7Z,10Z,13Z,16Z,19Z)) (SMP0029927, PW030804)

Organism: Homo sapiens
Category: Metabolic

Summary:
Cardiolipin (CL) is an important component of the inner mitochondrial membrane where it constitutes about 20% of the total lipid composition. It is essential for the optimal function of numerous enzymes that are involved in mitochondrial energy metabolism. (Wikipedia) Cardiolipin biosynthesis occurs mainly in the mitochondria, but there also exists an alternative synthesis route for CDP-diacylglycerol that takes place in the endoplasmic reticulum. This second route may supplement this pathway. All membrane-localized enzymes are coloured dark green in the image. First, dihydroxyacetone phosphate (or glycerone phosphate) from glycolysis is used by the cytosolic enzyme glycerol-3-phosphate dehydrogenase [NAD(+)] to synthesize sn-glycerol 3-phosphate. Second, the mitochondrial outer membrane enzyme glycerol-3-phosphate acyltransferase esterifies an acyl-group to the sn-1 position of sn-glycerol 3-phosphate to form 1-acyl-sn-glycerol 3-phosphate (lysophosphatidic acid or LPA). Third, the enzyme 1-acyl-sn-glycerol-3-phosphate acyltransferase converts LPA into phosphatidic acid (PA or 1,2-diacyl-sn-glycerol 3-phosphate) by esterifying an acyl-group to the sn-2 position of the glycerol backbone. PA is then transferred to the inner mitochondrial membrane to continue cardiolipin synthesis. Fourth, magnesium-dependent phosphatidate cytidylyltransferase catalyzes the conversion of PA into CDP-diacylglycerol. Fifth, CDP-diacylglycerol--glycerol-3-phosphate 3-phosphatidyltransferase synthesizes phosphatidylglycerophosphate (PGP). Sixth, phosphatidylglycerophosphatase and protein-tyrosine phosphatase dephosphorylates PGP to form phosphatidylglycerol (PG). Last, cardiolipin synthase catalyzes the synthesis of cardiolipin by transferring a phosphatidyl group from a second CDP-diacylglycerol to PG. It requires a divalent metal cation cofactor.

Reactions and transport:
1. NADH + Dihydroxyacetone phosphate + Hydrogen Ion => NAD + Glycerol 3-phosphate; catalysed by Glycerol-3-phosphate dehydrogenase [NAD(+)], cytoplasmic (GPD1)
2. Osbondoyl-CoA + Glycerol 3-phosphate => Coenzyme A + LPA(22:5(4Z,7Z,10Z,13Z,16Z)/0:0); catalysed by Glycerol-3-phosphate acyltransferase 1, mitochondrial (GPAM)
3. Oleoyl-CoA + LPA(22:5(4Z,7Z,10Z,13Z,16Z)/0:0) => Coenzyme A + PA(22:5(4Z,7Z,10Z,13Z,16Z)/18:1(9Z)); catalysed by 1-acyl-sn-glycerol-3-phosphate acyltransferase epsilon (AGPAT5)
4. PA(22:5(4Z,7Z,10Z,13Z,16Z)/18:1(9Z)) + Cytidine triphosphate => CDP-DG(22:5(4Z,7Z,10Z,13Z,16Z)/18:1(9Z)) + Pyrophosphate; catalysed by Phosphatidate cytidylyltransferase 2 (CDS2); EC 2.7.7.41
5. CDP-DG(22:5(4Z,7Z,10Z,13Z,16Z)/18:1(9Z)) + Glycerol 3-phosphate => Cytidine monophosphate + PGP(22:5(4Z,7Z,10Z,13Z,16Z)/18:1(9Z)); catalysed by CDP-diacylglycerol--glycerol-3-phosphate 3-phosphatidyltransferase, mitochondrial (PGS1); EC 2.7.8.5
6. Water + PGP(22:5(4Z,7Z,10Z,13Z,16Z)/18:1(9Z)) => PG(22:5(4Z,7Z,10Z,13Z,16Z)/18:1(9Z)) + Phosphate; catalysed by Phosphatidylglycerophosphatase and protein-tyrosine phosphatase 1 (PTPMT1)
7. CDP-DG(22:5(7Z,10Z,13Z,16Z,19Z)/22:5(7Z,10Z,13Z,16Z,19Z)) + PG(22:5(4Z,7Z,10Z,13Z,16Z)/18:1(9Z)) => Cytidine monophosphate + CL(22:5(4Z,7Z,10Z,13Z,16Z)/18:1(9Z)/22:5(7Z,10Z,13Z,16Z,19Z)/22:5(7Z,10Z,13Z,16Z,19Z)); catalysed by Cardiolipin synthase (CRLS1)

Linked pathways:
Glycolysis via Dihydroxyacetone phosphate

Proteins:
Phosphatidate cytidylyltransferase 2 (CDS2, O95674); Cardiolipin synthase (CRLS1, Q9UJA2); CDP-diacylglycerol--glycerol-3-phosphate 3-phosphatidyltransferase, mitochondrial (PGS1, Q32NB8); Glycerol-3-phosphate acyltransferase 1, mitochondrial (GPAM, Q9HCL2); Glycerol-3-phosphate dehydrogenase [NAD(+)], cytoplasmic (GPD1, P21695); Phosphatidylglycerophosphatase and protein-tyrosine phosphatase 1 (PTPMT1, Q8WUK0); 1-acyl-sn-glycerol-3-phosphate acyltransferase epsilon (AGPAT5, Q9NUQ2)

Metabolites:
CDP-DG(22:5(4Z,7Z,10Z,13Z,16Z)/18:1(9Z)); CDP-DG(22:5(7Z,10Z,13Z,16Z,19Z)/22:5(7Z,10Z,13Z,16Z,19Z)); CL(22:5(4Z,7Z,10Z,13Z,16Z)/18:1(9Z)/22:5(7Z,10Z,13Z,16Z,19Z)/22:5(7Z,10Z,13Z,16Z,19Z)); Coenzyme A; Cytidine monophosphate; Cytidine triphosphate; Dihydroxyacetone phosphate; Glycerol 3-phosphate; Hydrogen Ion; LPA(22:5(4Z,7Z,10Z,13Z,16Z)/0:0); NAD; NADH; Oleoyl-CoA; Osbondoyl-CoA; PA(22:5(4Z,7Z,10Z,13Z,16Z)/18:1(9Z)); PG(22:5(4Z,7Z,10Z,13Z,16Z)/18:1(9Z)); PGP(22:5(4Z,7Z,10Z,13Z,16Z)/18:1(9Z)); Phosphate; Pyrophosphate; Water

References:
PMID 16678169, PMID 21173190, PMID 22409430, PMID 18238778, PMID 16460752, PMID 24549054, PMID 7772607, PMID 14702039, PMID 17974005